One subsystem of O_786 (SysBioChalmers/EnzymeConstrained_humanModels), a genome-scale metabolic model of Homo sapiens: 1747 reactions and 337 genes (part 7 of 9).

1186. HMR_5049
   asparagine [lysosome] -> asparagine [cytosol]
   Genes: SLC36A1
   Evidence: PMID 11452978

1187. HMR_5050
   aspartate [lysosome] -> aspartate [cytosol]
   Genes: SLC36A1

1188. HMR_5051
   cysteine [lysosome] -> cysteine [cytosol]
   Genes: SLC36A1
   Evidence: PMID 911815

1189. HMR_5052
   glutamine [lysosome] -> glutamine [cytosol]
   Genes: SLC36A1
   Evidence: PMID 11311135, 11742806, 15280038, 16785209, 9829974

1190. HMR_5053
   glycine [lysosome] -> glycine [cytosol]
   Genes: SLC36A1
   Evidence: PMID 16171773, 911815

1191. HMR_5054
   histidine [lysosome] -> histidine [cytosol]
   Genes: SLC36A1
   Evidence: PMID 14770310, 11004451, 15465786, 16082501, 17466261, 7718542, 10049700, 10072483, 10391915, 10574970, 11311135, 11389679, 11557028, 11564694, 11742812, 11827462, 12117417, 12824232, 14574404, 7690540, 9751058, 9759917, 12883891, 16288981, 1904693, 4424190, 6432599, 9868191

1192. HMR_5055
   leucine [lysosome] -> leucine [cytosol]
   Genes: SLC36A1
   Evidence: PMID 911815, 12930836, 16288981

1193. HMR_5056
   lysine [lysosome] -> lysine [cytosol]
   Genes: SLC36A1
   Evidence: PMID 17466261, 7718542, 10049700, 10072483, 10391915, 10574970, 11004451, 11311135, 11389679, 11557028, 11564694, 11742812, 11827462, 12117417, 12824232, 14574404, 14770310, 7690540, 9751058, 9759917, 12883891, 16288981, 1904693, 4424190, 6432599, 9868191, 15465786, 16082501

1194. HMR_5057
   methionine [lysosome] -> methionine [cytosol]
   Genes: SLC36A1
   Evidence: PMID 12930836, 16288981, 911815, 10049700, 10574970, 11389679, 11557028, 11564694, 12824232, 14574404

1195. HMR_5058
   phenylalanine [lysosome] -> phenylalanine [cytosol]
   Genes: SLC36A1
   Evidence: PMID 10049700, 10574970, 11389679, 11557028, 11564694, 12824232, 14574404

1196. HMR_5059
   proline [lysosome] -> proline [cytosol]
   Genes: SLC36A1
   Evidence: PMID 11004451, 911815

1197. HMR_5060
   serine [lysosome] -> serine [cytosol]
   Genes: SLC36A1
   Evidence: PMID 11004451, 911815

1198. HMR_5061
   tryptophan [lysosome] -> tryptophan [cytosol]
   Genes: SLC36A1

1199. HMR_5062
   tyrosine [lysosome] -> tyrosine [cytosol]
   Genes: SLC36A1
   Evidence: PMID 12930836, 16288981, 911815, 10049700, 10574970, 11389679, 11557028, 11564694, 12824232, 14574404

1200. HMR_5063
   valine [lysosome] -> valine [cytosol]
   Genes: SLC36A1

1201. HMR_5064
   alanine [lysosome] -> alanine [cytosol]
   Genes: SLC36A1
   Evidence: PMID 4684694, 911815

1202. HMR_5065
   isoleucine [lysosome] -> isoleucine [cytosol]
   Genes: SLC36A1
   Evidence: PMID 11004451, 11078698, 11311135, 11742806, 16785209, 911815

1203. HMR_5066
   threonine [lysosome] -> threonine [cytosol]
   Genes: SLC36A1
   Evidence: PMID 911815

1204. HMR_5067
   glutamate [lysosome] -> glutamate [cytosol]
   Genes: SLC36A1

1205. HMR_7196
   H+ [cytosol] + N-acetylneuraminate [cytosol] <-> H+ [lysosome] + N-acetylneuraminate [lysosome]
   Genes: SLC17A5

1206. HMR_7224
   heparan sulfate proteoglycan [extracellular] -> heparan sulfate proteoglycan [lysosome]

1207. HMR_7374
   keratan sulfate I [extracellular] -> keratan sulfate I [lysosome]

1208. HMR_7454
   keratan sulfate II (core 2-linked) [extracellular] -> keratan sulfate II (core 2-linked) [lysosome]

1209. HMR_7483
   keratan sulfate II (core 4-linked) [extracellular] -> keratan sulfate II (core 4-linked) [lysosome]

1210. HMR_7500
   chondroitin sulfate A (GalNAc4S-GlcA) proteoglycan [extracellular] -> chondroitin sulfate A (GalNAc4S-GlcA) proteoglycan [lysosome]

1211. HMR_7512
   chondroitin sulfate B - dermatan sulfate (IdoA2S-GalNAc4S) proteoglycan [extracellular] -> chondroitin sulfate B - dermatan sulfate (IdoA2S-GalNAc4S) proteoglycan [lysosome]

1212. HMR_7524
   chondroitin sulfate C (GalNAc6S-GlcA) proteoglycan [extracellular] -> chondroitin sulfate C (GalNAc6S-GlcA) proteoglycan [lysosome]

1213. HMR_7540
   chondroitin sulfate D (GlcNAc6S-GlcA2S) proteoglycan [extracellular] -> chondroitin sulfate D (GlcNAc6S-GlcA2S) proteoglycan [lysosome]

1214. HMR_7556
   chondroitin sulfate E (GalNAc4,6diS-GlcA) proteoglycan [extracellular] -> chondroitin sulfate E (GalNAc4,6diS-GlcA) proteoglycan [lysosome]

1215. HMR_7581
   PA6 [extracellular] -> PA6 [lysosome]

1216. HMR_7584
   n2m2nmasn [extracellular] -> n2m2nmasn [lysosome]

1217. HMR 7711
   AMP [cytosol] <-> AMP [lysosome]

1218. HMR_7718
   uridine [cytosol] <-> uridine [lysosome]
   Genes: SLC29A3

1219. HMR 7720
   CMP [cytosol] <-> CMP [lysosome]

1220. HMR_7722
   cytidine [cytosol] <-> cytidine [lysosome]
   Genes: SLC29A3

1221. HMR 7724
   dTMP [cytosol] <-> dTMP [lysosome]

1222. HMR_7726
   thymidine [cytosol] <-> thymidine [lysosome]
   Genes: SLC29A3

1223. HMR_7730
   CoA [cytosol] <-> CoA [lysosome]

1224. HMR_7762
   H2O2 [cytosol] <-> H2O2 [lysosome]

1225. HMR_7799
   ATP [cytosol] + 3 H+ [cytosol] + H2O [cytosol] -> ADP [cytosol] + 4 H+ [lysosome] + Pi [cytosol]
   Genes: ATP6V0A1 or ATP6V1H or ATP6AP1 or TCIRG1 or ATP6V0B or ATP6V0D1 or ATP6V0A2 or ATP6V0C

1226. HMR_7924
   10-formyl-THF-glu(7) [cytosol] -> 10-formyl-THF-glu(7) [lysosome]

1227. HMR_8125
   heptaglutamyl-folate(DHF) [cytosol] -> heptaglutamyl-folate(DHF) [lysosome]

1228. HMR_8127
   heptaglutamyl-folate(THF) [cytosol] -> heptaglutamyl-folate(THF) [lysosome]

1229. HMR_8200
   alpha-GalNAc-globoside [cytosol] <-> alpha-GalNAc-globoside [lysosome]

1230. HMR_8208
   sulfatide galactocerebroside [cytosol] <-> sulfatide galactocerebroside [lysosome]

1231. HMR_8216
   digalactosylceramide [cytosol] <-> digalactosylceramide [lysosome]

1232. HMR 8588
   maltose [cytosol] <-> maltose [lysosome]

1233. HMR_8753
   methanol [cytosol] <-> methanol [lysosome]

1234. HMR_8887
   glucuronate [cytosol] + H+ [cytosol] <-> glucuronate [lysosome] + H+ [lysosome]
   Genes: SLC17A5

1235. HMR_8908
   H+ [cytosol] + L-iduronic acid [cytosol] <-> H+ [lysosome] + L-iduronic acid [lysosome]
   Genes: SLC17A5

1236. HMR_0612
   CDP-diacylglycerol-LD-PI pool [lysosome] -> CDP-diacylglycerol-LD-PI pool [endoplasmic reticulum]

1237. HMR_5250
   PI pool [lysosome] -> PI pool [endoplasmic reticulum]

1238. HMR_5252
   PE-LD pool [lysosome] -> PE-LD pool [endoplasmic reticulum]

1239. HMR_7284
   [protein]-L-asparagine [lysosome] <-> [protein]-L-asparagine [endoplasmic reticulum]

1240. HMR_0731
   ceramide pool [cytosol] -> ceramide pool [Golgi apparatus]
   Genes: CERT1

1241. HMR_0918
   UDP-galactose [cytosol] + UMP [Golgi apparatus] <-> UDP-galactose [Golgi apparatus] + UMP [cytosol]
   Genes: SLC35A3 or SLC35D2 or SLC35B4

1242. HMR 7715
   UMP [cytosol] <-> UMP [lysosome]

1243. HMR_7204
   UDP-glucuronate [cytosol] + UMP [Golgi apparatus] <-> UDP-glucuronate [Golgi apparatus] + UMP [cytosol]

1244. HMR_7433
   UDP-N-acetyl-D-galactosamine [cytosol] + UMP [Golgi apparatus] <-> UDP-N-acetyl-D-galactosamine [Golgi apparatus] + UMP [cytosol]
   Genes: SLC35A2

1245. HMR_7434
   UDP-N-acetylglucosamine [cytosol] + UMP [Golgi apparatus] <-> UDP-N-acetylglucosamine [Golgi apparatus] + UMP [cytosol]
   Genes: SLC35D2

1246. HMR_4880
   UDP-glucuronate [cytosol] + UMP [endoplasmic reticulum] <-> UDP-glucuronate [endoplasmic reticulum] + UMP [cytosol]
   Genes: SLC35D1
   Evidence: PMID 9759482

1247. HMR_4892
   H2O [cytosol] <-> H2O [Golgi apparatus]

1248. HMR_7201
   Xyl-L-Ser-[protein] [endoplasmic reticulum] -> Xyl-L-Ser-[protein] [Golgi apparatus]

1249. HMR_7675
   glucose [cytosol] <-> glucose [Golgi apparatus]
   Genes: SLC2A1

1250. HMR_7693
   CMP [Golgi apparatus] + CMP-N-acetylneuraminate [cytosol] <-> CMP [cytosol] + CMP-N-acetylneuraminate [Golgi apparatus]
   Genes: SLC35A1

1251. HMR_7733
   GDP-L-fucose [cytosol] + GMP [Golgi apparatus] <-> GDP-L-fucose [Golgi apparatus] + GMP [cytosol]
   Genes: SLC35C1

1252. HMR 7727
   GMP [cytosol] <-> GMP [lysosome]

1253. HMR_7740
   PAPS [cytosol] <-> PAPS [Golgi apparatus]
   Genes: SLC35B2

1254. HMR_7743
   GDP [cytosol] + H+ [cytosol] <-> GDP [Golgi apparatus] + H+ [Golgi apparatus]
   Genes: KPNA6 or XPO7 or XPO6

1255. HMR 8084
   cGMP [cytosol] <-> cGMP [Golgi apparatus]

1256. HMR 8086
   cAMP [cytosol] <-> cAMP [Golgi apparatus]

1257. HMR_8145
   LacCer pool [cytosol] <-> LacCer pool [Golgi apparatus]

1258. HMR_8146
   glucosylceramide pool [cytosol] <-> glucosylceramide pool [Golgi apparatus]
   Genes: CERT1

1259. HMR_8199
   alpha-GalNAc-globoside [cytosol] <-> alpha-GalNAc-globoside [Golgi apparatus]

1260. HMR_8207
   sulfatide galactocerebroside [cytosol] <-> sulfatide galactocerebroside [Golgi apparatus]

1261. HMR_8213
   digalactosylceramidesulfate [cytosol] <-> digalactosylceramidesulfate [Golgi apparatus]

1262. HMR 7432
   [protein]-L-serine [Golgi apparatus] <-> [protein]-L-serine [lysosome]

1263. HMR 7198
   [protein]-L-serine [lysosome] <-> [protein]-L-serine [endoplasmic reticulum]

1264. HMR_7307
   (alpha-D-mannosyl)8-beta-D-mannosyl-diacetylchitobiosyl-L-asparagine (protein) [endoplasmic reticulum] -> (alpha-D-mannosyl)8-beta-D-mannosyl-diacetylchitobiosyl-L-asparagine (protein) [Golgi apparatus]

1265. HMR_0730
   ceramide pool [cytosol] <-> ceramide pool [endoplasmic reticulum]
   Genes: VAPA or CERT1 or VAPB or CSNK1G2 or PRKD1
   Evidence: PMID 10856719

1266. HMR_0768
   glucosylceramide pool [cytosol] -> glucosylceramide pool [endoplasmic reticulum]
   Genes: CERT1
   Evidence: PMID 10856719

1267. HMR_1269
   10,11-dihydro-LTB4-CoA [cytosol] -> 10,11-dihydro-LTB4-CoA [endoplasmic reticulum]

1268. HMR 1311
   prostaglandin H2 [cytosol] <-> prostaglandin H2 [endoplasmic reticulum]

1269. HMR 1316
   thromboxane B2 [cytosol] <-> thromboxane B2 [endoplasmic reticulum]

1270. HMR_1672
   7alpha-hydroxycholest-4-en-3-one [cytosol] <-> 7alpha-hydroxycholest-4-en-3-one [endoplasmic reticulum]
   Evidence: PMID 12543708

1271. HMR_2554
   leukotriene B5 [cytosol] <-> leukotriene B5 [endoplasmic reticulum]

1272. HMR_4856
   glucose-6-phosphate [cytosol] <-> glucose-6-phosphate [endoplasmic reticulum]
   Genes: GPI or SLC37A4
   Evidence: PMID 11879177, 12062448

1273. HMR_4878
   UDP-glucose [cytosol] <-> UDP-glucose [endoplasmic reticulum]
   Evidence: PMID 7050120

1274. HMR_4881
   UDP-N-acetylglucosamine [cytosol] + UMP [endoplasmic reticulum] -> UDP-N-acetylglucosamine [endoplasmic reticulum] + UMP [cytosol]
   Genes: SLC35D2
   Evidence: PMID 12759756, 17466261, 9759482

1275. HMR_4894
   O2 [cytosol] <-> O2 [endoplasmic reticulum]

1276. HMR_4906
   ADP [endoplasmic reticulum] + ATP [cytosol] -> ADP [cytosol] + ATP [endoplasmic reticulum]
   Genes: NME1-NME2 or NME3 or NME7 or AK9 or NME6 or NME1 or NME2
   Evidence: PMID 1459, 18406340, 8132483, 14598172

1277. HMR_5027
   glucose [cytosol] <-> glucose [endoplasmic reticulum]
   Genes: SLC2A1
   Evidence: PMID 11780753, 11780754, 11882499, 16314530, 16669350, 9770484

1278. HMR_5342
   H+ [cytosol] + Pi [cytosol] <-> H+ [endoplasmic reticulum] + Pi [endoplasmic reticulum]
   Genes: SLC17A3
   Evidence: PMID 8691743

1279. HMR 6385
   UDP-galactose [cytosol] + UMP [endoplasmic reticulum] -> UDP-galactose [endoplasmic reticulum] + UMP [cytosol]
   Genes: SLC35A2
   Evidence: PMID 12759756

1280. HMR_6386
   glucose-6-phosphate [cytosol] + Pi [endoplasmic reticulum] -> glucose-6-phosphate [endoplasmic reticulum] + Pi [cytosol]
   Genes: SLC37A4
   Evidence: PMID 12811562

1281. HMR_6425
   alpha-tocotrienol [cytosol] <-> alpha-tocotrienol [endoplasmic reticulum]

1282. HMR_6463
   gamma-tocopherol [cytosol] <-> gamma-tocopherol [endoplasmic reticulum]

1283. HMR_6475
   alpha-tocopherol [cytosol] <-> alpha-tocopherol [endoplasmic reticulum]

1284. HMR 6629
   retinol [cytosol] <-> retinol [endoplasmic reticulum]

1285. HMR_7262
   dolichol [cytosol] <-> dolichol [endoplasmic reticulum]

1286. HMR_7272
   dolichyl-phosphate-D-mannose [cytosol] -> dolichyl-phosphate-D-mannose [endoplasmic reticulum]

1287. HMR_7273
   G00006 [cytosol] -> G00006 [endoplasmic reticulum]

1288. HMR_7789
   FADH2 [cytosol] -> FADH2 [endoplasmic reticulum]

1289. HMR_7963
   estrone-glucuronide [cytosol] <-> estrone-glucuronide [endoplasmic reticulum]

1290. HMR_7966
   androsterone-glucuronide [cytosol] <-> androsterone-glucuronide [endoplasmic reticulum]

1291. HMR_7981
   etiocholan-3alpha-ol-17-one 3-glucuronide [cytosol] <-> etiocholan-3alpha-ol-17-one 3-glucuronide [endoplasmic reticulum]

1292. HMR_7985
   16-glucuronide-estriol [cytosol] <-> 16-glucuronide-estriol [endoplasmic reticulum]

1293. HMR_7989
   5alpha-dihydrotestosterone-glucuronide [cytosol] <-> 5alpha-dihydrotestosterone-glucuronide [endoplasmic reticulum]

1294. HMR_8234
   sphingosine-1-phosphate [cytosol] <-> sphingosine-1-phosphate [endoplasmic reticulum]

1295. HMR_8239
   sphinganine-1-phosphate [cytosol] <-> sphinganine-1-phosphate [endoplasmic reticulum]

1296. HMR_8350
   D-glucurono-6,3-lactone [cytosol] <-> D-glucurono-6,3-lactone [endoplasmic reticulum]

1297. HMR_8851
   testosterone glucuronide [cytosol] <-> testosterone glucuronide [endoplasmic reticulum]

1298. HMR_8915
   leukotriene B4 [cytosol] <-> leukotriene B4 [endoplasmic reticulum]

1299. HMR_8919
   mannose [endoplasmic reticulum] -> mannose [cytosol]

1300. HMR_4973
   mannose [cytosol] <-> mannose [extracellular]
   Genes: SLC2A3 or SLC2A1
   Evidence: PMID 12750891

1301. HMR 9177
   etiocholanolone [cytosol] <-> etiocholanolone [endoplasmic reticulum]

1302. HMR_9732
   glycophosphatidylinositol-(GPI)-anchored-protein-precursor [endoplasmic reticulum] <-> glycophosphatidylinositol-(GPI)-anchored-protein-precursor [cytosol]

1303. HMR_9731
   glycophosphatidylinositol-(GPI)-anchored-protein-precursor [cytosol] <-> glycophosphatidylinositol-(GPI)-anchored-protein-precursor [extracellular]

1304. Acetyl Coenzyme A Transport
   acetyl-CoA [cytosol] <-> acetyl-CoA [endoplasmic reticulum]
   Genes: SLC33A1

1305. V-Type ATPase, H+ Transporting, Lysosomal, EC 3.6.3.14
   ATP [cytosol] + H2O [cytosol] -> ADP [cytosol] + H+ [lysosome] + Pi [cytosol]
   Genes: ((ATP6V0A1 and ATP6V0E1 and ATP6V0B and ATP6V0D1 and ATP6V0C) or (TCIRG1 and ATP6V0E1 and ATP6V0B and ATP6V0D1 and ATP6V0C) or (ATP6V0E1 and ATP6V0B and ATP6V0D1 and ATP6V0A2 and ATP6V0C)) and ((ATP6V1H and ATP6V1D and ATP6V1A and ATP6V1F and ATP6V1G1 and ATP6V1C2 and ATP6V1B2 and ATP6V1E2) or (ATP6V1H and ATP6V1D and ATP6V1A and ATP6V1F and ATP6V1E1 and ATP6V1G1 and ATP6V1B2 and ATP6V1C1) or (ATP6V1H and ATP6V1D and ATP6V1A and ATP6V1F and ATP6V1E1 and ATP6V1G1 and ATP6V1C2 and ATP6V1B2) or (ATP6V1H and ATP6V1D and ATP6V1A and ATP6V1F and ATP6V1G1 and ATP6V1B2 and ATP6V1C1 and ATP6V1E2))
   Evidence: PMID 10224039, 12628346

1306. Glucuronidated Compound Transport
   bilirubin-bisglucuronoside [cytosol] <-> bilirubin-bisglucuronoside [endoplasmic reticulum]

1307. HMR_1895
   ATP [endoplasmic reticulum] + bilirubin-bisglucuronoside [endoplasmic reticulum] + H2O [endoplasmic reticulum] -> ADP [endoplasmic reticulum] + bilirubin-bisglucuronoside [extracellular] + H+ [endoplasmic reticulum] + Pi [endoplasmic reticulum]
   Genes: ABCC2 or ABCC1 or ABCC3
   Evidence: PMID 16983557, 16847695

1308. Glucuronidated Compound Transport
   bilirubin-monoglucuronoside [cytosol] <-> bilirubin-monoglucuronoside [endoplasmic reticulum]

1309. HMR 1897
   ATP [endoplasmic reticulum] + bilirubin-monoglucuronoside [endoplasmic reticulum] + H2O [endoplasmic reticulum] -> ADP [endoplasmic reticulum] + bilirubin-monoglucuronoside [extracellular] + H+ [endoplasmic reticulum] + Pi [endoplasmic reticulum]
   Genes: ABCC2 or ABCC1
   Evidence: PMID 16983557, 16847695

1310. Biotin Transport via Sodium Symport
   ATP [cytosol] + biotin [extracellular] + H2O [cytosol] + Na+ [extracellular] -> ADP [cytosol] + biotin [cytosol] + H+ [cytosol] + Na+ [cytosol] + Pi [cytosol]
   Genes: SLC5A6
   Evidence: PMID 10329687, 10334869, 12646417, 15561972, 9516450

1311. Bile Acid Intracellular Transport, EC 1.14.19.1
   glycochenodeoxycholate [extracellular] <-> glycochenodeoxycholate [cytosol]

1312. Bile Acid Intracellular Transport, EC 2.4.1.88
   glycocholate [extracellular] <-> glycocholate [cytosol]

1313. Transport of Lipoate  via Sodium Symport
   ATP [cytosol] + H2O [cytosol] + lipoic acid [extracellular] + Na+ [extracellular] -> ADP [cytosol] + H+ [cytosol] + lipoic acid [cytosol] + Na+ [cytosol] + Pi [cytosol]
   Genes: SLC5A6
   Evidence: PMID 10329687, 10334869, 12646417, 15561972, 9516450

1314. Sodium Transport (Uniport)
   Na+ [extracellular] <-> Na+ [cytosol]
   Genes: SLC5A3
   Evidence: PMID 10893432, 11024018, 11034615, 12679487, 12748858, 1372904, 15546855, 2490366, 7537337, 7789985, 8063771, 8559252, 8806637, 9341168

1315. Sodium/Ammonium Proton Antiporter
   Na+ [cytosol] + NH4+ [extracellular] <-> Na+ [extracellular] + NH4+ [cytosol]
   Genes: SLC9A3 or SLC9A1
   Evidence: PMID 10444453, 12845533, 2536298, 2581505, 7631746, 8199403, 8595899

1316. Phosphatidylcholine Flippase, EC 3.6.3.1
   ATP [cytosol] + H2O [cytosol] + PC-LD pool [mitochondria] -> ADP [cytosol] + H+ [cytosol] + PC-LD pool [cytosol] + Pi [cytosol]
   Genes: ATP10A
   Evidence: PMID 10856717, 11353404

1317. HMR_0476
   ATP [cytosol] + H2O [cytosol] + PC-LD pool [cytosol] -> ADP [cytosol] + H+ [cytosol] + PC-LD pool [extracellular] + Pi [cytosol]
   Genes: ABCA1
   Evidence: PMID 16858612

1318. HMR_0734
   PC-LD pool [cytosol] <-> PC-LD pool [Golgi apparatus]

1319. HMR_0461
   PC-LD pool [cytosol] <-> PC-LD pool [endoplasmic reticulum]
   Genes: PCTP

1320. Phosphatidylethanolamine Flippase, EC 3.6.3.1
   ATP [cytosol] + H2O [cytosol] + PE-LD pool [extracellular] -> ADP [cytosol] + H+ [cytosol] + PE-LD pool [cytosol] + Pi [cytosol]
   Genes: ATP10A
   Evidence: PMID 10198212, 10856717, 11353404

1321. Phosphatidylethanolamine Flippase, EC 3.6.3.1
   ATP [cytosol] + H2O [cytosol] + PE-LD pool [cytosol] -> ADP [cytosol] + H+ [cytosol] + PE-LD pool [mitochondria] + Pi [cytosol]
   Genes: ATP10A
   Evidence: PMID 10198212, 10856717, 11353404

1322. Phosphate Transport, Endoplasmic Reticulum
   Pi [endoplasmic reticulum] <-> Pi [cytosol]
   Genes: SLC37A4
   Evidence: PMID 11879177

1323. Pantothenate Sodium Symporter Ii
   ATP [cytosol] + H2O [cytosol] + Na+ [extracellular] + pantothenate [extracellular] -> ADP [cytosol] + H+ [cytosol] + Na+ [cytosol] + pantothenate [cytosol] + Pi [cytosol]
   Genes: SLC5A6
   Evidence: PMID 10329687, 10334869, 12646417, 15561972, 9516450

1324. Transport of Pristanal, Peroxisomal
   2(S)-pristanal [peroxisome] <-> 2(S)-pristanal [cytosol]

1325. Ser/Thr Transport (from Golgi to Lysosome)
   Protein-Linked Serine Or Threonine Residue (O-Glycosylation Site) [Golgi apparatus] <-> Protein-Linked Serine Or Threonine Residue (O-Glycosylation Site) [lysosome]
   Evidence: PMID 10811962, 11161786

1326. Bile Acid Intracellular Transport, EC 4.2.1.17
   taurochenodeoxycholate [extracellular] <-> taurochenodeoxycholate [cytosol]

1327. Thiamine Diphosphate Transport in via Anion Antiport, Mitochondria
   2 H2O [mitochondria] + thiamin-PP [cytosol] -> 2 H2O [cytosol] + thiamin-PP [mitochondria]
   Evidence: PMID 12014993

1328. Thiamine Triphosphate Transport in via Anion Antiport
   3 H2O [extracellular] + thiamin-PPP [cytosol] -> 3 H2O [cytosol] + thiamin-PPP [extracellular]
   Genes: SLC19A1
   Evidence: PMID 10542220, 14770311

1329. 24 Trihydroxy Cholesterol Transport, EC 6.2.1.7
   cholest-5-ene-3beta,7alpha,24(S)-triol [cytosol] <-> cholest-5-ene-3beta,7alpha,24(S)-triol [extracellular]

1330. Phosphate Transport In/Out via Na+ Symporter
   1.5 Na+ [extracellular] + Pi [extracellular] <-> 1.5 Na+ [cytosol] + Pi [cytosol]
   Genes: SLC20A1 or SLC20A2
   Evidence: PMID 12759754

1331. Transport of Acetylcarnitine from Peroxisomes to Cytosol
   O-acetylcarnitine [peroxisome] <-> O-acetylcarnitine [cytosol]
   Genes: SLC25A20

1332. O-Acetylcarnintine Transport into Mitochondria via Diffusion, EC 3.1.3.2
   O-acetylcarnitine [cytosol] <-> O-acetylcarnitine [mitochondria]
   Genes: SLC25A20
   Evidence: PMID 14598172, 977593

1333. Transport of O-Acetylcarnitine
   Na+ [cytosol] + O-acetylcarnitine [cytosol] <-> Na+ [extracellular] + O-acetylcarnitine [extracellular]
   Genes: SLC22A5

1334. Transport of Dimethylnonanoylcarnitine from Peroxisomes to Cytosol
   4,8-dimethylnonanoylcarnitine [peroxisome] <-> 4,8-dimethylnonanoylcarnitine [cytosol]
   Genes: SLC25A20

1335. Transport of Pristanoylcoa from Cytosol to Peroxisomes.
   ATP [cytosol] + H2O [cytosol] + Pristanoyl Coenzyme A [cytosol] -> ADP [cytosol] + H+ [cytosol] + Pi [cytosol] + Pristanoyl Coenzyme A [peroxisome]
   Genes: ABCD3
   Evidence: PMID 11356164

1336. Transport of Phytanoylcoa from Cytosol to Peroxisomes.
   ATP [cytosol] + H2O [cytosol] + phytanoyl-CoA [cytosol] -> ADP [cytosol] + H+ [cytosol] + phytanoyl-CoA [peroxisome] + Pi [cytosol]
   Genes: ABCD3
   Evidence: PMID 11356164

1337. Transport of Stearoyl Coenzyme A from Cytosol to Peroxisomes
   ATP [cytosol] + H2O [cytosol] + stearoyl-CoA [cytosol] -> ADP [cytosol] + H+ [cytosol] + Pi [cytosol] + stearoyl-CoA [peroxisome]
   Genes: ABCD1

1338. Transport of Stearidonylcoa into Peroxisomes.
   (6Z,9Z,12Z,15Z)-octadecatetraenoyl-CoA [cytosol] + ATP [cytosol] + H2O [cytosol] -> ADP [cytosol] + H+ [cytosol] + Pi [cytosol] + (6Z,9Z,12Z,15Z)-octadecatetraenoyl-CoA [peroxisome]
   Genes: ABCD1

1339. Transport of L-Ascorbate by Svct1 Or Svct2 Transporter
   ascorbate [extracellular] + ATP [cytosol] + H2O [cytosol] + 2 Na+ [extracellular] -> ADP [cytosol] + ascorbate [cytosol] + H+ [cytosol] + 2 Na+ [cytosol] + Pi [cytosol]
   Genes: SLC23A2
   Evidence: PMID 18094143, 11396616, 17222174

1340. Transport of Beta Alanine by Pat1 in Renal And Intestinal Cells
   beta-alanine [extracellular] + H+ [extracellular] -> beta-alanine [cytosol] + H+ [cytosol]
   Genes: SLC36A1
   Evidence: PMID 17123464, 18400692, 15345686, 18195088

1341. Transport of L-Histidine by Hpt3 Or Hpt4 Peptide Transporters
   H+ [lysosome] + histidine [lysosome] -> H+ [cytosol] + histidine [cytosol]
   Genes: SLC15A4
   Evidence: PMID 16289537, 12905028, 17681807

1342. Transport of Taurine by Pat1
   H+ [extracellular] + taurine [extracellular] -> H+ [cytosol] + taurine [cytosol]
   Genes: SLC36A1
   Evidence: PMID 19074966, 18195088, 18400692, 15345686, 17123464

1343. Efflux of Alpha-Tocopherol into the Lyphatics in Chylomicrons
   alpha-tocopherol [cytosol] + ATP [cytosol] + H2O [cytosol] -> ADP [cytosol] + alpha-tocopherol [extracellular] + H+ [cytosol] + Pi [cytosol]
   Genes: ABCA1
   Evidence: PMID 15213020, 17320165

1344. Acid Phosphatase (FMN), Extracellular
   H2O + FMN -> Pi + riboflavin  (extracellular)
   Genes: ACP1

1345. HMR_6505
   riboflavin [cytosol] <-> riboflavin [extracellular]

1346. Transport of Farnesyl Diphosphate into the Endoplasmic Reticulum
   farnesyl-PP [cytosol] <-> farnesyl-PP [endoplasmic reticulum]

1347. Transport of Ubiquinone into Mitochondria
   ubiquinone [cytosol] <-> ubiquinone [mitochondria]

1348. Transport of Carnosine
   carnosine [extracellular] <-> carnosine [cytosol]

1349. Phosphatidylglycerol Transport by ABCa3
   ATP [cytosol] + H2O [cytosol] + PG-CL pool [cytosol] -> ADP [cytosol] + H+ [cytosol] + Pi [cytosol] + PG-CL pool [extracellular]
   Genes: ABCA3

1350. Secretion of Riboflavin
   ATP [cytosol] + H2O [cytosol] + riboflavin [cytosol] -> ADP [cytosol] + H+ [cytosol] + Pi [cytosol] + riboflavin [extracellular]
   Genes: SLC52A2
   Evidence: PMID 21854757, 20463145

1351. Transport of O-Propanoylcarnitine
   Na+ [cytosol] + O-propanoylcarnitine [cytosol] -> Na+ [extracellular] + O-propanoylcarnitine [extracellular]
   Genes: SLC22A5

1352. Transport of 6Z,9Z-Octadecadienoylcarnitine
   (6Z,9Z)-octadecadienoylcarnitine [cytosol] + Na+ [cytosol] -> Na+ [extracellular] + (6Z,9Z)-octadecadienoylcarnitine [extracellular]
   Genes: SLC22A5

1353. Transport of L-Oleoylcarnitine
   Na+ [cytosol] + octadecenoylcarnitine(5) [cytosol] -> Na+ [extracellular] + octadecenoylcarnitine(5) [extracellular]
   Genes: SLC22A5

1354. Transport of O-Octadecanoyl-R-Carnitine
   Na+ [cytosol] + stearoylcarnitine [cytosol] -> Na+ [extracellular] + stearoylcarnitine [extracellular]
   Genes: SLC22A5

1355. Transport of L-Palmitoylcarnitine
   L-palmitoylcarnitine [cytosol] + Na+ [cytosol] -> Na+ [extracellular] + L-palmitoylcarnitine [extracellular]
   Genes: SLC22A5

1356. Transport of Palmitoleoyl-Carnitine
   Na+ [cytosol] + palmitoleoyl-carnitine [cytosol] -> Na+ [extracellular] + palmitoleoyl-carnitine [extracellular]
   Genes: SLC22A5

1357. Transport of Hippurate (Benzoylglycine), Extracellular
   hippurate [cytosol] <-> hippurate [extracellular]

1358. Transport of 5(S)-HPETE, Diffusion, EC 3.1.1.4
   5(S)-HPETE [cytosol] <-> 5(S)-HPETE [extracellular]

1359. Transport of N-Acetylmethionine, Extracellular, EC 3.1.4.2
   Na+ [cytosol] + N-acetylmethionine [cytosol] <-> Na+ [extracellular] + N-acetylmethionine [extracellular]
   Genes: SLC13A3
   Evidence: PMID 15337171, 21554324

1360. Transport of Deoxycholate
   3alpha,12alpha-dihydroxy-5beta-cholanate [cytosol] + ATP [cytosol] + H2O [cytosol] -> ADP [cytosol] + H+ [cytosol] + Pi [cytosol] + 3alpha,12alpha-dihydroxy-5beta-cholanate [extracellular]
   Genes: ABCC3

1361. Transport of 13(S)-HPODE, Diffusion
   13(S)-HPODE [cytosol] <-> 13(S)-HPODE [extracellular]

1362. Transport of Taurodeoxycholate
   ATP [cytosol] + H2O [cytosol] + taurodeoxycholate [cytosol] -> ADP [cytosol] + H+ [cytosol] + Pi [cytosol] + taurodeoxycholate [extracellular]
   Genes: ABCC3

1363. Transport of 5Beta-Cholestane-3Alpha, 7Alpha, 12Alpha, 24S, 25-Pentol, Active Transport
   ATP [cytosol] + H2O [cytosol] + 5beta-cholestane-3alpha,7alpha,12alpha,24s,25-pentol [cytosol] -> ADP [cytosol] + H+ [cytosol] + Pi [cytosol] + 5beta-cholestane-3alpha,7alpha,12alpha,24s,25-pentol [extracellular]
   Genes: ABCC3

1364. Transport of Homogentisate
   homogentisate [cytosol] <-> homogentisate [extracellular]

1365. Transport of Erythro-5-Hydroxy-L-Lysinium, Diffusion
   L-hydroxylysine [cytosol] <-> L-hydroxylysine [extracellular]

1366. Transport of Bile Acid, Ursodeoxycholate, Active Transport
   ATP [cytosol] + H2O [cytosol] + ursodeoxycholate [cytosol] -> ADP [cytosol] + H+ [cytosol] + Pi [cytosol] + ursodeoxycholate [extracellular]
   Genes: ABCC2 or ABCC3 or ABCC4
   Evidence: PMID 19498215

1367. Transport of Trehalose, Reversible
   trehalose [extracellular] <-> trehalose [cytosol]
   Evidence: PMID 12065209

1368. Transport of 1-Gamma-Linolenoyl-Cholesterol, Cholesterol-Ester (18:3, Delta 6, 9, 12)
   1-Gamma-Linolenoyl-Cholesterol, Cholesterol-Ester (18:3, Delta 6, 9, 12) [extracellular] <-> 1-Gamma-Linolenoyl-Cholesterol, Cholesterol-Ester (18:3, Delta 6, 9, 12) [cytosol]

1369. Intracellular Transport of 1-Gamma-Linolenoyl-Cholesterol, Cholesterol-Ester (18:3, Delta 6, 9, 12)
   1-Gamma-Linolenoyl-Cholesterol, Cholesterol-Ester (18:3, Delta 6, 9, 12) [cytosol] <-> 1-Gamma-Linolenoyl-Cholesterol, Cholesterol-Ester (18:3, Delta 6, 9, 12) [lysosome]

1370. Transport of 1-Gamma-Linolenoyl-Cholesterol, Cholesterol-Ester (18:2, Delta 9, 12)
   1-Linoleoyl-Cholesterol, Cholesterol-Ester (18:2, Delta 9, 12) [extracellular] <-> 1-Linoleoyl-Cholesterol, Cholesterol-Ester (18:2, Delta 9, 12) [cytosol]

1371. Intracellular Transport of 1-Linoleoyl-Cholesterol, Cholesterol-Ester (18:2, Delta 9, 12)
   1-Linoleoyl-Cholesterol, Cholesterol-Ester (18:2, Delta 9, 12) [cytosol] <-> 1-Linoleoyl-Cholesterol, Cholesterol-Ester (18:2, Delta 9, 12) [lysosome]

1372. Transport of 1-Vaccenoyl-Cholesterol, Cholesterol-Ester (18:1, Delta 11)
   1-Vaccenoyl-Cholesterol, Cholesterol-Ester (18:1, Delta 11) [extracellular] <-> 1-Vaccenoyl-Cholesterol, Cholesterol-Ester (18:1, Delta 11) [cytosol]

1373. Intracellular Transport of 1-Vaccenoyl-Cholesterol, Cholesterol-Ester (18:1, Delta 11)
   1-Vaccenoyl-Cholesterol, Cholesterol-Ester (18:1, Delta 11) [cytosol] <-> 1-Vaccenoyl-Cholesterol, Cholesterol-Ester (18:1, Delta 11) [lysosome]

1374. Transport of 1-Timnodnoyl-Cholesterol, Cholesterol-Ester (20:5, Delta 5, 8, 11, 14, 17)
   1-Timnodnoyl-Cholesterol, Cholesterol-Ester (20:5, Delta 5,8,11,14,17) [extracellular] <-> 1-Timnodnoyl-Cholesterol, Cholesterol-Ester (20:5, Delta 5,8,11,14,17) [cytosol]

1375. Intracellular Transport of 1-Timnodnoyl-Cholesterol, Cholesterol-Ester (20:5, Delta 5, 8, 11, 14, 17)
   1-Timnodnoyl-Cholesterol, Cholesterol-Ester (20:5, Delta 5,8,11,14,17) [cytosol] <-> 1-Timnodnoyl-Cholesterol, Cholesterol-Ester (20:5, Delta 5,8,11,14,17) [lysosome]

1376. Transport of Cholesteryl Arachidonate, Cholesterol-Ester (20:4, Delta 5, 8, 11, 14)
   Cholesteryl Arachidonate, Cholesterol-Ester (20:4, Delta 5,8,11,14) [extracellular] <-> Cholesteryl Arachidonate, Cholesterol-Ester (20:4, Delta 5,8,11,14) [cytosol]

1377. Intracellular Transport of Cholesteryl Arachidonate, Cholesterol-Ester (20:4, Delta 5, 8, 11, 14)
   Cholesteryl Arachidonate, Cholesterol-Ester (20:4, Delta 5,8,11,14) [cytosol] <-> Cholesteryl Arachidonate, Cholesterol-Ester (20:4, Delta 5,8,11,14) [lysosome]

1378. Transport of Cholesteryl Docosahexanoate, Cholesterol-Ester (22:6, Delta 4, 7, 10, 13, 16, 19)
   Cholesteryl Docosahexanoate, Cholesterol-Ester (22:6, Delta 4,7,10,13,16,19) [extracellular] <-> Cholesteryl Docosahexanoate, Cholesterol-Ester (22:6, Delta 4,7,10,13,16,19) [cytosol]

1379. Intracellular Transport of Cholesteryl Docosahexanoate, Cholesterol-Ester (22:6, Delta 4, 7, 10, 13, 16, 19)
   Cholesteryl Docosahexanoate, Cholesterol-Ester (22:6, Delta 4,7,10,13,16,19) [cytosol] <-> Cholesteryl Docosahexanoate, Cholesterol-Ester (22:6, Delta 4,7,10,13,16,19) [lysosome]

1380. Transport of Phosphorylase-Limit Dextrin
   glycogenin G4G4 [cytosol] <-> glycogenin G4G4 [extracellular]

1381. Transport of 3Alpha, 7Alpha-Dihydroxy-5Beta-Cholestanate, Active Transport
   3alpha,7alpha-dihydroxy-5beta-cholestanate [cytosol] + ATP [cytosol] + H2O [cytosol] -> ADP [cytosol] + H+ [cytosol] + Pi [cytosol] + 3alpha,7alpha-dihydroxy-5beta-cholestanate [extracellular]
   Genes: ABCC3
   Evidence: PMID 19498215

1382. Transport of 3Alpha, 7Alpha, 12Alpha-Trihydroxy-5Beta-Cholestanoate, Active Transport
   3alpha,7alpha,12alpha-trihydroxy-5beta-cholestanate [cytosol] + ATP [cytosol] + H2O [cytosol] -> ADP [cytosol] + H+ [cytosol] + Pi [cytosol] + 3alpha,7alpha,12alpha-trihydroxy-5beta-cholestanate [extracellular]
   Genes: ABCC3
   Evidence: PMID 19498215

1383. Transport of 3Alpha, 7Alpha, 12Alpha-Trihydroxy-5Beta-Cholestanoate, Sodium Symport
   3alpha,7alpha,12alpha-trihydroxy-5beta-cholestanate [cytosol] + Na+ [cytosol] <-> Na+ [extracellular] + 3alpha,7alpha,12alpha-trihydroxy-5beta-cholestanate [extracellular]
   Genes: SLC10A1
   Evidence: PMID 19498215

1384. Transport of 5Beta-Cholestane-3Alpha, 7Alpha, 26-Triol, Active Transport
   5beta-cholestane-3alpha,7alpha,26-triol [cytosol] + ATP [cytosol] + H2O [cytosol] -> ADP [cytosol] + H+ [cytosol] + Pi [cytosol] + 5beta-cholestane-3alpha,7alpha,26-triol [extracellular]
   Genes: ABCC3
   Evidence: PMID 19498215

1385. Transport of 7Alpha-Hydroxycholest-4-En-3-One, Active Transport
   7alpha-hydroxycholest-4-en-3-one [cytosol] + ATP [cytosol] + H2O [cytosol] -> ADP [cytosol] + H+ [cytosol] + Pi [cytosol] + 7alpha-hydroxycholest-4-en-3-one [extracellular]
   Genes: ABCC3
   Evidence: PMID 19498215

1386. Transport of 7Alpha, 12Alpha-Dihydroxycholest-4-En-3-One, Active Transport
   7alpha,12alpha-dihydroxycholest-4-en-3-one [cytosol] + ATP [cytosol] + H2O [cytosol] -> ADP [cytosol] + H+ [cytosol] + Pi [cytosol] + 7alpha,12alpha-dihydroxycholest-4-en-3-one [extracellular]
   Genes: ABCC3
   Evidence: PMID 19498215

1387. Transport of 7-Ketolithocholate, Active Transport
   ATP [cytosol] + H2O [cytosol] + 7-Ketolithocholate [cytosol] -> ADP [cytosol] + H+ [cytosol] + Pi [cytosol] + 7-Ketolithocholate [extracellular]
   Genes: ABCC3
   Evidence: PMID 19498215

1388. Transport of Phenylpyruvate via Proton Symport
   H+ [extracellular] + phenylpyruvate [extracellular] <-> H+ [cytosol] + phenylpyruvate [cytosol]
   Genes: SLC16A7 or SLC16A3 or SLC16A1
   Evidence: PMID 4418160

1389. Transport of Phenylpyruvate via Proton Symport, Mitochondrial
   H+ [mitochondria] + phenylpyruvate [mitochondria] <-> H+ [cytosol] + phenylpyruvate [cytosol]
   Genes: MPC1 and MPC2
   Evidence: PMID 22883228, 25748677

1390. 1-Alkyl 2-Acylglycerol 3-Phosphocholine Transport, EC 3.6.3.44, 3.6.3.1
   1-alkyl-2-lysoglycerol-3-phosphocholine [cytosol] + ATP [cytosol] + H2O [cytosol] -> 1-alkyl-2-lysoglycerol-3-phosphocholine [extracellular] + ADP [cytosol] + H+ [cytosol] + Pi [cytosol]
   Genes: ATP8B1 or ABCA1 or ATP10A
   Evidence: PMID 9070263, 11355874, 25947375

1391. Transport of 15-Hydroxy- (8Z, 11Z, 13E)-Eicosatrienoate, Active
   ATP [cytosol] + H2O [cytosol] + 15(S)-HETrE [extracellular] -> 15(S)-HETrE [cytosol] + ADP [cytosol] + H+ [cytosol] + Pi [cytosol]
   Genes: SLC27A1 or SLC27A4
   Evidence: PMID 16868315, 17901542, 17495600

1392. Transport of 1-Alkyl 2-Acteylglycerol 3-Phosphocholine, EC 3.6.3.44, 3.6.3.1
   2-acetyl-1-alkyl-sn-glycero-3-phosphocholine [cytosol] + ATP [cytosol] + H2O [cytosol] -> 2-acetyl-1-alkyl-sn-glycero-3-phosphocholine [extracellular] + ADP [cytosol] + H+ [cytosol] + Pi [cytosol]
   Genes: ATP8B1 or ABCA1 or ATP10A
   Evidence: PMID 9070263, 11355874, 25947375

1393. Extracellular Transport of Digalactosylceramidesulfate, Active Transport, EC 3.6.3.44
   ATP [cytosol] + digalactosylceramidesulfate [cytosol] + H2O [cytosol] -> ADP [cytosol] + digalactosylceramidesulfate [extracellular] + H+ [cytosol] + Pi [cytosol]
   Genes: ABCB1 or ABCC1

1394. Extracellular Transport of Sphingomyeline, Active Transport, EC 3.6.3.44
   ATP [cytosol] + H2O [cytosol] + SM pool [cytosol] -> ADP [cytosol] + H+ [cytosol] + Pi [cytosol] + SM pool [extracellular]
   Genes: ABCB1 or ABCC1

1395. Transport of Androst-4-Ene-3, 17-Dione, Extracellular
   4-androstene-3,17-dione [cytosol] + ATP [cytosol] + H2O [cytosol] -> ADP [cytosol] + H+ [cytosol] + Pi [cytosol] + 4-androstene-3,17-dione [extracellular]
   Genes: ABCB1
   Evidence: PMID 15290871

1396. Transport of 3Alpha-Hydroxy-5Beta-Androstan-17-One, Extracellular
   ATP [cytosol] + etiocholanolone [cytosol] + H2O [cytosol] -> ADP [cytosol] + etiocholanolone [extracellular] + H+ [cytosol] + Pi [cytosol]
   Genes: ABCB1
   Evidence: PMID 15290871

1397. Transport of 5Alpha-Androstane-3Alpha, 17Beta-Diol, Extracellular
   5alpha-androstane-3alpha,17beta-diol [cytosol] + ATP [cytosol] + H2O [cytosol] -> ADP [cytosol] + H+ [cytosol] + Pi [cytosol] + 5alpha-androstane-3alpha,17beta-diol [extracellular]
   Genes: ABCB1
   Evidence: PMID 15290871

1398. Transport of 2-Hydroxyestradiol-17Beta, Extracellular
   2-hydroxyestradiol-17beta [cytosol] + ATP [cytosol] + H2O [cytosol] -> ADP [cytosol] + H+ [cytosol] + Pi [cytosol] + 2-hydroxyestradiol-17beta [extracellular]
   Genes: ABCB1
   Evidence: PMID 15290871

1399. Transport of 2-Methoxyestrone, Extracellular
   2-methoxyestrone [cytosol] + ATP [cytosol] + H2O [cytosol] -> ADP [cytosol] + H+ [cytosol] + Pi [cytosol] + 2-methoxyestrone [extracellular]
   Genes: ABCB1
   Evidence: PMID 15290871

1400. Transport of 2-Methoxyestradiol-17Beta, Extracellular
   2-methoxyestradiol-17beta [cytosol] + ATP [cytosol] + H2O [cytosol] -> ADP [cytosol] + H+ [cytosol] + Pi [cytosol] + 2-methoxyestradiol-17beta [extracellular]
   Genes: ABCB1
   Evidence: PMID 15290871

1401. Transport of 21-Hydroxyallopregnanolone, Extracellular
   21-hydroxyallopregnanolone [cytosol] + ATP [cytosol] + H2O [cytosol] -> ADP [cytosol] + H+ [cytosol] + Pi [cytosol] + 21-hydroxyallopregnanolone [extracellular]
   Genes: ABCB1
   Evidence: PMID 15290871

1402. Transport of 11-Deoxycortisol, Extracellular
   11-deoxycortisol [cytosol] + ATP [cytosol] + H2O [cytosol] -> ADP [cytosol] + H+ [cytosol] + Pi [cytosol] + 11-deoxycortisol [extracellular]
   Genes: ABCB1
   Evidence: PMID 15290871

1403. Transport of 11-Deoxycorticosterone, Extracellular
   11-deoxycorticosterone [cytosol] + ATP [cytosol] + H2O [cytosol] -> ADP [cytosol] + H+ [cytosol] + Pi [cytosol] + 11-deoxycorticosterone [extracellular]
   Genes: ABCB1
   Evidence: PMID 15290871

1404. Transport of Pregnenolone, Extracellular
   ATP [cytosol] + H2O [cytosol] + pregnenolone [cytosol] -> ADP [cytosol] + H+ [cytosol] + Pi [cytosol] + pregnenolone [extracellular]
   Genes: ABCB1
   Evidence: PMID 15290871

1405. Transport of Allopregnanolone, Extracellular
   allopregnanolone [cytosol] + ATP [cytosol] + H2O [cytosol] -> ADP [cytosol] + H+ [cytosol] + Pi [cytosol] + allopregnanolone [extracellular]
   Genes: ABCB1
   Evidence: PMID 15290871

1406. Transport of 17Alpha-Hydroxyprogesterone, Extracellular
   17alpha-hydroxyprogesterone [cytosol] + ATP [cytosol] + H2O [cytosol] -> ADP [cytosol] + H+ [cytosol] + Pi [cytosol] + 17alpha-hydroxyprogesterone [extracellular]
   Genes: ABCB1
   Evidence: PMID 15290871

Subsystem: Transport reactions